Pathway: Chloroalkane and chloroalkene degradation - Bifidobacterium breve S27
KEGG pathway bbrs00625
Organism: Bifidobacterium breve S27 (Prokaryotes > Bacteria > Actinomycetota > Bifidobacterium)
Projected from a reference pathway through KEGG orthologs, so not all of it need apply to this organism.
Class: Metabolism > Xenobiotics biodegradation and metabolism

[Reactions]
- Chloroacetaldehyde => Chloroacetic acid. Chloroacetaldehyde + NAD+ + H2O <=> Chloroacetic acid + NADH + H+ (R05286, EC 1.2.1.3). Catalysed by aldehyde dehydrogenase (NAD+): aldH (BS27_0577).
- trans-3-Chloro-2-propene-1-ol => trans-3-Chloroallyl aldehyde. trans-3-Chloro-2-propene-1-ol + NAD+ <=> trans-3-Chloroallyl aldehyde + NADH + H+ (R05233, EC 1.1.1.1). Catalysed by acetaldehyde dehydrogenase / alcohol dehydrogenase: adh2 (BS27_1626).
- trans-3-Chloroallyl aldehyde => trans-3-Chloroacrylic acid. trans-3-Chloroallyl aldehyde + H2O <=> trans-3-Chloroacrylic acid + 2 H+ (R05237, EC 1.2.1.3). Catalysed by aldehyde dehydrogenase (NAD+): aldH.
- cis-3-Chloro-2-propene-1-ol => cis-3-Chloroallyl aldehyde. cis-3-Chloro-2-propene-1-ol + NAD+ <=> cis-3-Chloroallyl aldehyde + NADH + H+ (R05234, EC 1.1.1.1). Catalysed by acetaldehyde dehydrogenase / alcohol dehydrogenase: adh2.
- cis-3-Chloroallyl aldehyde => cis-3-Chloroacrylic acid. cis-3-Chloroallyl aldehyde + H2O <=> cis-3-Chloroacrylic acid + 2 H+ (R05238, EC 1.2.1.3). Catalysed by aldehyde dehydrogenase (NAD+): aldH.
